AGORA2 Bacillus mycoides BHP: Cell wall biosynthesis
Organism: Bacillus mycoides BHP
81 reactions and 48 genes.

reaction | equation | compartment | EC | gene rule | PMID
CDP-glycerol polyglycerophosphate glycerophosphotransferase | N-Acetyl-beta-D-mannosaminyl-1,4-N-acetyl-D- glucosaminyldiphosphoundecaprenol + 45 CDPglycerol <-> 45 CMP + 45 H+ + Prenol-45n teichoic acid | cytosol | - | (Bacillus_mycoides_BHP__.RAST.CDS.2495 or Bacillus_mycoides_BHP__.RAST.CDS.2494) and Bacillus_mycoides_BHP__.RAST.CDS.2496 | -
D-alanine-polyphosphoribitol ligase | 45 D-alanine + 45 ATP + Prenol-45n teichoic acid -> 45 AMP + 45 H2O + 45 Diphosphate + Prenol-45n teichoic acid-alanine substituted | cytosol | - | Bacillus_mycoides_BHP__.RAST.CDS.4019 and (Bacillus_mycoides_BHP__.RAST.CDS.4018 or Bacillus_mycoides_BHP__.RAST.CDS.5501) and Bacillus_mycoides_BHP__.RAST.CDS.4021 and (Bacillus_mycoides_BHP__.RAST.CDS.5727 or Bacillus_mycoides_BHP__.RAST.CDS.4020) | -
Teichoic acid D-alanine substituted export | Peptidoglycan polymer (n-1 subunits) + Prenol-45n teichoic acid-alanine substituted <-> glycerol teichoic acid (n=45), linked, D-ala substituted + Undecaprenyl phosphate | cytosol | - | Bacillus_mycoides_BHP__.RAST.CDS.2493 and (Bacillus_mycoides_BHP__.RAST.CDS.2492 or Bacillus_mycoides_BHP__.RAST.CDS.2491) | -
UDP-N-acetylglucosamine:undecaprenylphosphate N-acetylglucosamine -1-phosphate transferase | UDP-N-acetyl-alpha-D-glucosamine(2-) + Undecaprenyl phosphate -> UMP + Undecaprenyl diphospho N-acetyl-glucosamine | cytosol | 2.7.8.33 | Bacillus_mycoides_BHP__.RAST.CDS.2390 | -
Minor teichoic acid synthesis (n=30) | H2O + 30 UDP-N-acetyl-D-galactosamine(2-) + 30 UDPglucose <-> minor teichoic acid (acetylgalactosamine glucose phosphate, n=30) + 30 UDP + 30 UMP | cytosol | - | - | -
teichuronic acid n=45 unlinked GalNAc-GlcA repeated | 45 UDP-N-acetyl-D-galactosamine(2-) + 45 UDP-D-glucuronate <-> 45 H+ + teichuronic acid (GlcA + GalNac, 45 repeating unit) + 45 UDP + 45 UMP | cytosol | - | Bacillus_mycoides_BHP__.RAST.CDS.4245 and unknown genes and Bacillus_mycoides_BHP__.RAST.CDS.4244 and unknown gene | -
phospho-N-acetylmuramoyl-pentapeptide-transferase (gamma-glutamate) | UDP-N-acetylmuramoyl-L-alanyl-gamma-D-glutamyl-L-lysyl-D-alanyl-D-alanine + Undecaprenyl phosphate -> Undecaprenyl-diphospho-N-acetylmuramoyl-L-alanyl-gamma-D-glutamyl-L-lysyl-D-alanyl-D-alanine + UMP | cytosol | 2.7.8.13 | Bacillus_mycoides_BHP__.RAST.CDS.1108 | -
UDP-N-acetylglucosamine-N-acetylmuramyl-(pentapeptide)pyrophosphoryl-undecaprenol N-acetylglucosamine transferase | Undecaprenyl-diphospho-N-acetylmuramoyl-L-alanyl-gamma-D-glutamyl-L-lysyl-D-alanyl-D-alanine + UDP-N-acetyl-alpha-D-glucosamine(2-) -> H+ + Undecaprenyl-diphospho-N-acetylmuramoyl-(N-acetylglucosamine)-L-alanyl-gamma-D-glutamyl-L-lysyl-D-alanyl-D-alanine + UDP | cytosol | 2.4.1.227 | Bacillus_mycoides_BHP__.RAST.CDS.1105 or Bacillus_mycoides_BHP__.RAST.CDS.1506 or Bacillus_mycoides_BHP__.RAST.CDS.874 | -
glutamine synthetase (uaaGgla) | ATP + Ammonium + Undecaprenyl-diphospho-N-acetylmuramoyl-(N-acetylglucosamine)-L-alanyl-gamma-D-glutamyl-L-lysyl-D-alanyl-D-alanine -> ADP + H+ + phosphate + Undecaprenyl-diphospho-N-acetylmuramoyl-(N-acetylglucosamine)-L-alanyl-D-isoglutaminyl-L-lysyl-D-alanyl-D-alanine | cytosol | 6.3.1.2 | Bacillus_mycoides_BHP__.RAST.CDS.825 | -
phospho-N-acetylmuramoyl-pentapeptide-transferase (meso-2,6-diaminopimelate) | Undecaprenyl phosphate + UDP-N-acetylmuramoyl-L-alanyl-D-glutamyl-meso-2,6-diaminopimeloyl-D-alanyl-D-alanine -> Undecaprenyl-diphospho-N-acetylmuramoyl-L-alanyl-D-glutamyl-meso-2,6-diaminopimeloyl-D-alanyl-D-alanine + UMP | cytosol | 2.7.8.13 | Bacillus_mycoides_BHP__.RAST.CDS.1108 | -
UDP-N-acetylglucosamine-N-acetylmuramyl-(pentapeptide)pyrophosphoryl-undecaprenol N-acetylglucosamine transferase | UDP-N-acetyl-alpha-D-glucosamine(2-) + Undecaprenyl-diphospho-N-acetylmuramoyl-L-alanyl-D-glutamyl-meso-2,6-diaminopimeloyl-D-alanyl-D-alanine -> H+ + Undecaprenyl-diphospho-N-acetylmuramoyl-(N-acetylglucosamine)-L-ala-D-glu-meso-2,6-diaminopimeloyl-D-ala-D-ala + UDP | cytosol | 2.4.1.227 | Bacillus_mycoides_BHP__.RAST.CDS.874 or Bacillus_mycoides_BHP__.RAST.CDS.1105 or Bacillus_mycoides_BHP__.RAST.CDS.1506 | -
glutamine synthetase (uaagmda) | ATP + Ammonium + Undecaprenyl-diphospho-N-acetylmuramoyl-(N-acetylglucosamine)-L-ala-D-glu-meso-2,6-diaminopimeloyl-D-ala-D-ala -> ADP + H+ + phosphate + Undecaprenyl-diphospho-N-acetylmuramoyl-(N-acetylglucosamine)-L-alanyl-D-glutaminyl-meso-2,6-diaminopimeloyl-D-alanyl-D-alanine | cytosol | 6.3.1.2 | Bacillus_mycoides_BHP__.RAST.CDS.825 | -
Peptidoglycan subunit synthesis | Peptidoglycan polymer (n-1 subunits) + H+ + Undecaprenyl-diphospho-N-acetylmuramoyl-(N-acetylglucosamine)-L-ala-D-glu-meso-2,6-diaminopimeloyl-D-ala-D-ala -> Peptidoglycan polymer (n subunits) + CO2 + Undecaprenyl diphosphate | cytosol | - | Bacillus_mycoides_BHP__.RAST.CDS.4199 or Bacillus_mycoides_BHP__.RAST.CDS.4105 or Bacillus_mycoides_BHP__.RAST.CDS.3720 or Bacillus_mycoides_BHP__.RAST.CDS.2593 or Bacillus_mycoides_BHP__.RAST.CDS.5027 | -
undecaprenyl-diphosphatase | H2O + Undecaprenyl diphosphate -> H+ + phosphate + Undecaprenyl phosphate | cytosol | 3.6.1.27 | Bacillus_mycoides_BHP__.RAST.CDS.3360 or Bacillus_mycoides_BHP__.RAST.CDS.2991 or Bacillus_mycoides_BHP__.RAST.CDS.4034 or Bacillus_mycoides_BHP__.RAST.CDS.5299 | -
Teichoic acid glucose substituted export | Peptidoglycan polymer (n-1 subunits) + Prenol-45n teichoic acid-glucose substituted <-> glycerol teichoic acid (n=45), linked, glucose substituted + Undecaprenyl phosphate | cytosol | - | Bacillus_mycoides_BHP__.RAST.CDS.2493 and (Bacillus_mycoides_BHP__.RAST.CDS.2491 or Bacillus_mycoides_BHP__.RAST.CDS.2492) | -
Teichoic acid unsubstituted export | Peptidoglycan polymer (n-1 subunits) + Prenol-45n teichoic acid <-> glycerol teichoic acid (n=45), linked, unsubstituted + Undecaprenyl phosphate | cytosol | - | (Bacillus_mycoides_BHP__.RAST.CDS.2492 or Bacillus_mycoides_BHP__.RAST.CDS.2491) and Bacillus_mycoides_BHP__.RAST.CDS.2493 | -
Polyglycerol-phosphate alpha-glucosyltransferase | Prenol-45n teichoic acid + 45 UDPglucose <-> 45 H+ + Prenol-45n teichoic acid-glucose substituted + 45 UDP | cytosol | - | Bacillus_mycoides_BHP__.RAST.CDS.2642 | -
glucosamine-1-phosphate N-acetyltransferase | Acetyl-CoA + D-Glucosamine 1-phosphate -> N-Acetyl-D-glucosamine 1-phosphate + CoA + H+ | cytosol | 2.3.1.157 | Bacillus_mycoides_BHP__.RAST.CDS.2760 and Bacillus_mycoides_BHP__.RAST.CDS.2760 | -
glutamine synthetase (uaaAgld) | ATP + Ammonium + Undecaprenyl-diphospho-N-acetylmuramoyl-(N-acetylglucosamine)-L-alanyl-D-glutamyl-L-lysyl-D-alanyl-D-alanine -> ADP + H+ + phosphate + Undecaprenyl-diphospho-N-acetylmuramoyl-(N-acetylglucosamine)-L-alanyl-D-glutaminyl-L-lysyl-D-alanyl-D-alanine | cytosol | 6.3.1.2 | Bacillus_mycoides_BHP__.RAST.CDS.825 | -
Hexadecanoyl(palmitoyl)-glycerol-3-phosphate O-acyltransferase | Glycerol 3-phosphate + fa6coa,Iso-C16:0 CoA Isohexadecanoyl-CoA <-> 1-hexadecanoyl-sn-glycerol 3-phosphate + CoA | cytosol | - | (Bacillus_mycoides_BHP__.RAST.CDS.664 or Bacillus_mycoides_BHP__.RAST.CDS.743) and Bacillus_mycoides_BHP__.RAST.CDS.1043 | -
isoheptadecanoyl-UDP-glucosyltransferase (monoglucosyl) | 1,2-Diisoheptadecanoyl-sn-glycerol + UDPglucose <-> H+ + Monoglucosyl-1,2 diisoheptadecanoylglycerol + UDP | cytosol | - | Bacillus_mycoides_BHP__.RAST.CDS.3177 | -
isoheptadecanoyl-UDP-glucosyltransferase (diglucosyl) | Monoglucosyl-1,2 diisoheptadecanoylglycerol + UDPglucose <-> Diglucosyl-1,2 diisoheptadecanoylglycerol + H+ + UDP | cytosol | - | Bacillus_mycoides_BHP__.RAST.CDS.3177 | -
isoheptadecanoyl-lipoteichoic acid synthesis (n=24), linked, unsubstituted | 24 CDPglycerol + Diglucosyl-1,2 diisoheptadecanoylglycerol <-> 24 CMP + 24 H+ + Isoheptadecanoyllipoteichoic acid (n=24), linked, unsubstituted | cytosol | 2.7.8.12 | Bacillus_mycoides_BHP__.RAST.CDS.2494 or Bacillus_mycoides_BHP__.RAST.CDS.2495 | -
Isoheptadecanoyl-lipoteichoic acid synthesis n=24 linked glucose substituted | Isoheptadecanoyllipoteichoic acid (n=24), linked, unsubstituted + 24 UDPglucose <-> 24 H+ + Isoheptadecanoyllipoteichoic acid (n=24), linked, glucose substituted + 24 UDP | cytosol | - | Bacillus_mycoides_BHP__.RAST.CDS.2642 | -
Isoheptadecanoyl-lipoteichoic acid synthesis n=24 unlinked D-alanine substituted | 24 D-alanine + 24 ATP + Isoheptadecanoyllipoteichoic acid (n=24), linked, unsubstituted -> 24 AMP + 24 H2O + Isoheptadecanoyllipoteichoic acid (n=24), linked, D-alanine substituted + 24 Diphosphate | cytosol | - | Bacillus_mycoides_BHP__.RAST.CDS.5501 or Bacillus_mycoides_BHP__.RAST.CDS.4018 | -
isoheptadecanoyl-lipoteichoic acid synthesis (n=24), linked, N-acetylglucosamine substituted | Isoheptadecanoyllipoteichoic acid (n=24), linked, unsubstituted + 24 UDP-N-acetyl-alpha-D-glucosamine(2-) <-> 24 H+ + Isoheptadecanoyllipoteichoic acid (n=24), linked, N-acetyl-D-glucosamine + 24 UDP | cytosol | 2.7.8.- | Bacillus_mycoides_BHP__.RAST.CDS.2390 | -
isopentadecanoyl-UDP-glucosyltransferase (monoglucosyl) | 1,2-Diisopentadecanoyl-sn-glycerol + UDPglucose <-> H+ + Monoglucosyl-1,2 diisopentadecanoylglycerol + UDP | cytosol | - | Bacillus_mycoides_BHP__.RAST.CDS.3177 | -
isopentadecanoyl-UDP-glucosyltransferase (diglucosyl) | Monoglucosyl-1,2 diisopentadecanoylglycerol + UDPglucose <-> Diglucosyl-1,2 diisopentadecanoylglycerol + H+ + UDP | cytosol | - | Bacillus_mycoides_BHP__.RAST.CDS.3177 | -
isopentadecanoyl-lipoteichoic acid synthesis (n=24), linked, unsubstituted | 24 CDPglycerol + Diglucosyl-1,2 diisopentadecanoylglycerol <-> 24 CMP + 24 H+ + Isopentadecanoyllipoteichoic acid (n=24), linked, unsubstituted | cytosol | 2.7.8.12 | Bacillus_mycoides_BHP__.RAST.CDS.2495 or Bacillus_mycoides_BHP__.RAST.CDS.2494 | -
Isopentadecanoyl-lipoteichoic acid synthesis n=24 linked glucose substituted | Isopentadecanoyllipoteichoic acid (n=24), linked, unsubstituted + 24 UDPglucose <-> 24 H+ + Isopentadecanoyllipoteichoic acid (n=24), linked, glucose substituted + 24 UDP | cytosol | - | Bacillus_mycoides_BHP__.RAST.CDS.2642 | -
Isopentadecanoyl-lipoteichoic acid synthesis n=24 unlinked D-alanine substituted | 24 D-alanine + 24 ATP + Isopentadecanoyllipoteichoic acid (n=24), linked, unsubstituted -> 24 AMP + 24 H2O + Isopentadecanoyllipoteichoic acid (n=24), linked, D-alanine substituted + 24 Diphosphate | cytosol | - | Bacillus_mycoides_BHP__.RAST.CDS.4018 or Bacillus_mycoides_BHP__.RAST.CDS.5501 | -
isopentadecanoyl-lipoteichoic acid synthesis (n=24), linked, N-acetylglucosamine substituted | Isopentadecanoyllipoteichoic acid (n=24), linked, unsubstituted + 24 UDP-N-acetyl-alpha-D-glucosamine(2-) <-> 24 H+ + Isopentadecanoyllipoteichoic acid (n=24), linked, N-acetyl-D-glucosamine + 24 UDP | cytosol | 2.7.8.- | Bacillus_mycoides_BHP__.RAST.CDS.2390 | -
isotetradecanoyl-UDP-glucosyltransferase (monoglucosyl) | 1,2-Diisotetradecanoyl-sn-glycerol + UDPglucose <-> H+ + Monoglucosyl-1,2 diisotetradecanoylglycerol + UDP | cytosol | - | Bacillus_mycoides_BHP__.RAST.CDS.3177 | -
isotetradecanoyl-UDP-glucosyltransferase (diglucosyl) | Monoglucosyl-1,2 diisotetradecanoylglycerol + UDPglucose <-> Diglucosyl-1,2 diisotetradecanoylglycerol + H+ + UDP | cytosol | - | Bacillus_mycoides_BHP__.RAST.CDS.3177 | -
isotetradecanoyl-lipoteichoic acid synthesis (n=24), linked, unsubstituted | 24 CDPglycerol + Diglucosyl-1,2 diisotetradecanoylglycerol <-> 24 CMP + 24 H+ + Isotetradecanoyllipoteichoic acid (n=24), linked, unsubstituted | cytosol | 2.7.8.12 | Bacillus_mycoides_BHP__.RAST.CDS.2495 or Bacillus_mycoides_BHP__.RAST.CDS.2494 | -
Isotetradecanoyl-lipoteichoic acid synthesis n=24 linked glucose substituted | Isotetradecanoyllipoteichoic acid (n=24), linked, unsubstituted + 24 UDPglucose <-> 24 H+ + Isotetradecanoyllipoteichoic acid (n=24), linked, glucose substituted + 24 UDP | cytosol | - | Bacillus_mycoides_BHP__.RAST.CDS.2642 | -
Isotetradecanoyl-lipoteichoic acid synthesis n=24 unlinked D-alanine substituted | 24 D-alanine + 24 ATP + Isotetradecanoyllipoteichoic acid (n=24), linked, unsubstituted -> 24 AMP + 24 H2O + Isotetradecanoyllipoteichoic acid (n=24), linked, D-alanine substituted + 24 Diphosphate | cytosol | - | Bacillus_mycoides_BHP__.RAST.CDS.4018 or Bacillus_mycoides_BHP__.RAST.CDS.5501 | -
isotetradecanoyl-lipoteichoic acid synthesis (n=24), linked, N-acetylglucosamine substituted | Isotetradecanoyllipoteichoic acid (n=24), linked, unsubstituted + 24 UDP-N-acetyl-alpha-D-glucosamine(2-) <-> 24 H+ + Isotetradecanoyllipoteichoic acid (n=24), linked, N-acetyl-D-glucosamine + 24 UDP | cytosol | 2.7.8.- | Bacillus_mycoides_BHP__.RAST.CDS.2390 | -
isohexadecanoyl-UDP-glucosyltransferase (monoglucosyl) | 1,2-Diisohexadecanoyl-sn-glycerol + UDPglucose <-> H+ + Monoglucosyl-1,2 diisohexadecanoylglycerol + UDP | cytosol | - | Bacillus_mycoides_BHP__.RAST.CDS.3177 | -
isohexadecanoyl-UDP-glucosyltransferase (diglucosyl) | Monoglucosyl-1,2 diisohexadecanoylglycerol + UDPglucose <-> Diglucosyl-1,2 diisohexadecanoylglycerol + H+ + UDP | cytosol | - | Bacillus_mycoides_BHP__.RAST.CDS.3177 | -
isohexadecanoyl-lipoteichoic acid synthesis (n=24), linked, unsubstituted | 24 CDPglycerol + Diglucosyl-1,2 diisohexadecanoylglycerol <-> 24 CMP + 24 H+ + Isohexadecanoyllipoteichoic acid (n=24), linked, unsubstituted | cytosol | 2.7.8.12 | Bacillus_mycoides_BHP__.RAST.CDS.2495 or Bacillus_mycoides_BHP__.RAST.CDS.2494 | -
Isohexadecanoyl-lipoteichoic acid synthesis n=24 linked glucose substituted | Isohexadecanoyllipoteichoic acid (n=24), linked, unsubstituted + 24 UDPglucose <-> 24 H+ + Isohexadecanoyllipoteichoic acid (n=24), linked, glucose substituted + 24 UDP | cytosol | - | Bacillus_mycoides_BHP__.RAST.CDS.2642 | -
Isohexadecanoyl-lipoteichoic acid synthesis n=24 unlinked D-alanine substituted | 24 D-alanine + 24 ATP + Isohexadecanoyllipoteichoic acid (n=24), linked, unsubstituted -> 24 AMP + 24 H2O + Isohexadecanoyllipoteichoic acid (n=24), linked, D-alanine substituted + 24 Diphosphate | cytosol | - | Bacillus_mycoides_BHP__.RAST.CDS.5501 or Bacillus_mycoides_BHP__.RAST.CDS.4018 | -
isohexadecanoyl-lipoteichoic acid synthesis (n=24), linked, N-acetylglucosamine substituted | Isohexadecanoyllipoteichoic acid (n=24), linked, unsubstituted + 24 UDP-N-acetyl-alpha-D-glucosamine(2-) <-> 24 H+ + Isohexadecanoyllipoteichoic acid (n=24), linked, N-acetyl-D-glucosamine + 24 UDP | cytosol | 2.7.8.- | Bacillus_mycoides_BHP__.RAST.CDS.2390 | -
Myristoyl-UDP-glucosyltransferase monoglucosyl | 1,2-Diacyl-sn-glycerol (ditetradecanoyl, n-C14:0) + UDPglucose <-> H+ + Monoglucosyl-1,2 dimyristoylglycerol + UDP | cytosol | - | Bacillus_mycoides_BHP__.RAST.CDS.3177 | -
Myristoyl-UDP-glucosyltransferase diglucosyl | Monoglucosyl-1,2 dimyristoylglycerol + UDPglucose <-> Diglucosyl-1,2 dimyristoylglycerol + H+ + UDP | cytosol | - | Bacillus_mycoides_BHP__.RAST.CDS.3177 | -
myristoyl-lipoteichoic acid synthesis (n=24), linked, unsubstituted | 24 CDPglycerol + Diglucosyl-1,2 dimyristoylglycerol <-> 24 CMP + 24 H+ + Myristoyllipoteichoic acid (n=24), linked, unsubstituted | cytosol | 2.7.8.12 | Bacillus_mycoides_BHP__.RAST.CDS.2495 or Bacillus_mycoides_BHP__.RAST.CDS.2494 | -
Myristoyl-lipoteichoic acid synthesis n=24 linked glucose substituted | Myristoyllipoteichoic acid (n=24), linked, unsubstituted + 24 UDPglucose <-> 24 H+ + Myristoyllipoteichoic acid (n=24), linked, glucose substituted + 24 UDP | cytosol | - | Bacillus_mycoides_BHP__.RAST.CDS.2642 | -
Myristoyl-lipoteichoic acid synthesis n=24 unlinked D-alanine substituted | 24 D-alanine + 24 ATP + Myristoyllipoteichoic acid (n=24), linked, unsubstituted -> 24 AMP + 24 H2O + Myristoyllipoteichoic acid (n=24), linked, D-alanine substituted + 24 Diphosphate | cytosol | - | Bacillus_mycoides_BHP__.RAST.CDS.4018 or Bacillus_mycoides_BHP__.RAST.CDS.5501 | -
myristoyl-lipoteichoic acid synthesis (n=24), linked, N-acetylglucosamine substituted | Myristoyllipoteichoic acid (n=24), linked, unsubstituted + 24 UDP-N-acetyl-alpha-D-glucosamine(2-) <-> 24 H+ + Myristoyllipoteichoic acid (n=24), linked, N-acetyl-D-glucosamine + 24 UDP | cytosol | 2.7.8.- | Bacillus_mycoides_BHP__.RAST.CDS.2390 | -
phosphoglucosamine mutase | D-Glucosamine 1-phosphate <-> D-Glucosamine 6-phosphate | cytosol | 5.4.2.10 | Bacillus_mycoides_BHP__.RAST.CDS.2870 | -
Palmitoyl-UDP-glucosyltransferase monoglucosyl | 1,2-Diacyl-sn-glycerol (dihexadecanoyl, n-C16:0) + UDPglucose <-> H+ + Monoglucosyl-1,2 dipalmitoylglycerol + UDP | cytosol | - | Bacillus_mycoides_BHP__.RAST.CDS.3177 | -
Palmitoyl-UDP-glucosyltransferase diglucosyl | Monoglucosyl-1,2 dipalmitoylglycerol + UDPglucose <-> Diglucosyl-1,2 dipalmitoylglycerol + H+ + UDP | cytosol | - | Bacillus_mycoides_BHP__.RAST.CDS.3177 | -
palmitoyl-lipoteichoic acid synthesis (n=24), linked, unsubstituted | 24 CDPglycerol + Diglucosyl-1,2 dipalmitoylglycerol <-> 24 CMP + 24 H+ + Palmitoyllipoteichoic acid (n=24), linked, unsubstituted | cytosol | 2.7.8.12 | Bacillus_mycoides_BHP__.RAST.CDS.2494 or Bacillus_mycoides_BHP__.RAST.CDS.2495 | -
Palmitoyl-lipoteichoic acid synthesis n=24 linked glucose substituted | Palmitoyllipoteichoic acid (n=24), linked, unsubstituted + 24 UDPglucose <-> 24 H+ + Palmitoyllipoteichoic acid (n=24), linked, glucose substituted + 24 UDP | cytosol | - | Bacillus_mycoides_BHP__.RAST.CDS.2642 | -
Palmitoyl-lipoteichoic acid synthesis n=24 unlinked D-alanine substituted | 24 D-alanine + 24 ATP + Palmitoyllipoteichoic acid (n=24), linked, unsubstituted -> 24 AMP + 24 H2O + Palmitoyllipoteichoic acid (n=24), linked, D-alanine substituted + 24 Diphosphate | cytosol | - | Bacillus_mycoides_BHP__.RAST.CDS.5501 or Bacillus_mycoides_BHP__.RAST.CDS.4018 | -
palmitoyl-lipoteichoic acid synthesis (n=24), linked, N-acetylglucosamine substituted | Palmitoyllipoteichoic acid (n=24), linked, unsubstituted + 24 UDP-N-acetyl-alpha-D-glucosamine(2-) <-> 24 H+ + Palmitoyllipoteichoic acid (n=24), linked, N-acetyl-D-glucosamine + 24 UDP | cytosol | 2.7.8.- | Bacillus_mycoides_BHP__.RAST.CDS.2390 | -
Stearoyl-glycerol-3-phosphate O-acyltransferase | Glycerol 3-phosphate + Stearoyl-CoA (n-C18:0CoA) -> 1-octadecanoyl-sn-glycerol 3-phosphate + CoA | cytosol | - | Bacillus_mycoides_BHP__.RAST.CDS.1043 and (Bacillus_mycoides_BHP__.RAST.CDS.664 or Bacillus_mycoides_BHP__.RAST.CDS.743) | -
Stearoyl-UDP-glucosyltransferase monoglucosyl | 1,2-Diacyl-sn-glycerol (dioctadecanoyl, n-C18:0) + UDPglucose -> H+ + Monoglucosyl-1,2 distearoylglycerol + UDP | cytosol | - | Bacillus_mycoides_BHP__.RAST.CDS.3177 | -
Stearoyl-UDP-glucosyltransferase diglucosyl | Monoglucosyl-1,2 distearoylglycerol + UDPglucose -> Diglucosyl-1,2 distearoylglycerol + H+ + UDP | cytosol | - | Bacillus_mycoides_BHP__.RAST.CDS.3177 | -
stearoyl-lipoteichoic acid synthesis (n=24), linked, unsubstituted | 24 CDPglycerol + Diglucosyl-1,2 distearoylglycerol <-> 24 CMP + 24 H+ + Stearoyllipoteichoic acid (n=24), linked, unsubstituted | cytosol | 2.7.8.12 | Bacillus_mycoides_BHP__.RAST.CDS.2495 or Bacillus_mycoides_BHP__.RAST.CDS.2494 | -
Stearoyl-lipoteichoic acsd synthesis n=24 linked glucose substituted | Stearoyllipoteichoic acid (n=24), linked, unsubstituted + 24 UDPglucose <-> 24 H+ + Stearoyllipoteichoic acid (n=24), linked, glucose substituted + 24 UDP | cytosol | - | Bacillus_mycoides_BHP__.RAST.CDS.2642 | -
Stearoyl-lipoteichoic acid synthesis n=24 unlinked D-alanine substituted | 24 D-alanine + 24 ATP + Stearoyllipoteichoic acid (n=24), linked, unsubstituted -> 24 AMP + 24 H2O + 24 Diphosphate + Stearoyllipoteichoic acid (n=24), linked, D-alanine substituted | cytosol | - | Bacillus_mycoides_BHP__.RAST.CDS.4018 or Bacillus_mycoides_BHP__.RAST.CDS.5501 | -
stearoyl-lipoteichoic acid synthesis (n=24), linked, N-acetylglucosamine substituted | Stearoyllipoteichoic acid (n=24), linked, unsubstituted + 24 UDP-N-acetyl-alpha-D-glucosamine(2-) <-> 24 H+ + Stearoyllipoteichoic acid (n=24), linked, N-acetyl-D-glucosamine + 24 UDP | cytosol | 2.7.8.- | Bacillus_mycoides_BHP__.RAST.CDS.2390 | -
Tetradecanoyl-CoA(myristoyl)-glycerol-3-phosphate O-acyltransferase | Glycerol 3-phosphate + Tetradecanoyl-CoA (n-C14:0CoA) <-> 1-tetradecanoyl-sn-glycerol 3-phosphate + CoA | cytosol | - | Bacillus_mycoides_BHP__.RAST.CDS.1043 and (Bacillus_mycoides_BHP__.RAST.CDS.743 or Bacillus_mycoides_BHP__.RAST.CDS.664) | -
DTDP-4-Dehydrorhamnose 3, 5-Epimerase | dTDP-4-dehydro-6-deoxy-alpha-D-glucose(2-) -> dTDP-4-dehydro-6-deoxy-L-mannose(2-) | cytosol | 5.1.3.13 | Bacillus_mycoides_BHP__.RAST.CDS.3865 | -
anteisopentadecanoyl-lipoteichoic acid synthesis (n=24), linked, unsubstituted | 24 CDPglycerol + Diglucosyl-1,2 dianteisopentadecanoylglycerol <-> Anteisopentadecanoyllipoteichoic acid (n=24), linked, unsubstituted + 24 CMP + 24 H+ | cytosol | 2.7.8.12 | Bacillus_mycoides_BHP__.RAST.CDS.2494 or Bacillus_mycoides_BHP__.RAST.CDS.2495 | -
Anteisopentadecanoyl-lipoteichoic acid synthesis n=24 linked glucose substituted | Anteisopentadecanoyllipoteichoic acid (n=24), linked, unsubstituted + 24 UDPglucose <-> Anteisopentadecanoyllipoteichoic acid (n=24), linked, glucose substituted + 24 H+ + 24 UDP | cytosol | - | Bacillus_mycoides_BHP__.RAST.CDS.2642 | -
Anteisopentadecanoyl-lipoteichoic acid synthesis n=24 unlinked D-alanine substituted | Anteisopentadecanoyllipoteichoic acid (n=24), linked, unsubstituted + 24 D-alanine + 24 ATP -> Anteisopentadecanoyllipoteichoic acid (n=24), linked, D-alanine substituted + 24 AMP + 24 H2O + 24 Diphosphate | cytosol | - | Bacillus_mycoides_BHP__.RAST.CDS.4018 or Bacillus_mycoides_BHP__.RAST.CDS.5501 | -
anteisopentadecanoyl-lipoteichoic acid synthesis (n=24), linked, N-acetylglucosamine substituted | Anteisopentadecanoyllipoteichoic acid (n=24), linked, unsubstituted + 24 UDP-N-acetyl-alpha-D-glucosamine(2-) <-> Anteisopentadecanoyllipoteichoic acid (n=24), linked, N-acetyl-D-glucosamine + 24 H+ + 24 UDP | cytosol | 2.7.8.- | Bacillus_mycoides_BHP__.RAST.CDS.2390 | -
anteisoheptadecanoyl-lipoteichoic acid synthesis (n=24), linked, unsubstituted | 24 CDPglycerol + Diglucosyl-1,2 dianteisoheptadecanoylglycerol <-> Anteisoheptadecanoyllipoteichoic acid (n=24), linked, unsubstituted + 24 CMP + 24 H+ | cytosol | 2.7.8.12 | Bacillus_mycoides_BHP__.RAST.CDS.2495 or Bacillus_mycoides_BHP__.RAST.CDS.2494 | -
Anteisoheptadecanoyl-lipoteichoic acid synthesis n=24 linked glucose substituted | Anteisoheptadecanoyllipoteichoic acid (n=24), linked, unsubstituted + 24 UDPglucose <-> Anteisoheptadecanoyllipoteichoic acid (n=24), linked, glucose substituted + 24 H+ + 24 UDP | cytosol | - | Bacillus_mycoides_BHP__.RAST.CDS.2642 | -
Anteisoheptadecanoyl-lipoteichoic acid synthesis n=24 unlinked D-alanine substituted | Anteisoheptadecanoyllipoteichoic acid (n=24), linked, unsubstituted + 24 D-alanine + 24 ATP -> Anteisoheptadecanoyllipoteichoic acid (n=24), linked, D-alanine substituted + 24 AMP + 24 H2O + 24 Diphosphate | cytosol | - | Bacillus_mycoides_BHP__.RAST.CDS.5501 or Bacillus_mycoides_BHP__.RAST.CDS.4018 | -
anteisoheptadecanoyl-lipoteichoic acid synthesis (n=24), linked, N-acetylglucosamine substituted | Anteisoheptadecanoyllipoteichoic acid (n=24), linked, unsubstituted + 24 UDP-N-acetyl-alpha-D-glucosamine(2-) <-> Anteisoheptadecanoyllipoteichoic acid (n=24), linked, N-acetyl-D-glucosamine + 24 H+ + 24 UDP | cytosol | 2.7.8.- | Bacillus_mycoides_BHP__.RAST.CDS.2390 | -
UDP-N-acetylenolpyruvoylglucosamine reductase | H+ + NADPH + UDP-N-acetyl-3-O-(1-carboxyvinyl)-D-glucosamine -> NADP+ + UDP-N-acetylmuramate | cytosol | 1.1.1.158 | Bacillus_mycoides_BHP__.RAST.CDS.4287 or Bacillus_mycoides_BHP__.RAST.CDS.2296 or Bacillus_mycoides_BHP__.RAST.CDS.1104 | -
UDP-N-acetylmuramoyl-L-alanine synthetase | L-alanine + ATP + UDP-N-acetylmuramate -> ADP + H+ + phosphate + UDP-N-acetylmuramoyl-L-alanine | cytosol | 6.3.2.8 | Bacillus_mycoides_BHP__.RAST.CDS.1948 | -
UDP-N-acetylmuramoyl-L-alanyl-D-glutamate synthetase | ATP + D-Glutamate + UDP-N-acetylmuramoyl-L-alanine -> ADP + H+ + phosphate + UDP-N-acetylmuramoyl-L-alanyl-D-glutamate | cytosol | 6.3.2.9 | Bacillus_mycoides_BHP__.RAST.CDS.1107 | -
UDP-N-acetylmuramoyl-L-alanyl-D-glutamyl-meso-2,6-diaminopimelate synthetase | meso-2,6-Diaminoheptanedioate + ATP + UDP-N-acetylmuramoyl-L-alanyl-D-glutamate -> ADP + H+ + phosphate + UDP-N-acetylmuramoyl-L-alanyl-D-gamma-glutamyl-meso-2,6-diaminopimelate | cytosol | 6.3.2.13 | Bacillus_mycoides_BHP__.RAST.CDS.1109 or Bacillus_mycoides_BHP__.RAST.CDS.5283 | -
UDP-N-acetylmuramoyl-L-alanyl-D-glutamyl-meso-2,6-diaminopimeloyl-D-alanyl-D-alanine synthetase | D-Alanyl-D-alanine + ATP + UDP-N-acetylmuramoyl-L-alanyl-D-gamma-glutamyl-meso-2,6-diaminopimelate -> ADP + H+ + phosphate + UDP-N-acetylmuramoyl-L-alanyl-D-glutamyl-meso-2,6-diaminopimeloyl-D-alanyl-D-alanine | cytosol | 6.3.2.15 | Bacillus_mycoides_BHP__.RAST.CDS.5928 | -
Undecaprenyl diphosphate synthase | Farnesyl diphosphate + 8 Isopentenyl diphosphate -> 8 Diphosphate + Undecaprenyl diphosphate | cytosol | 2.5.1.31 | Bacillus_mycoides_BHP__.RAST.CDS.1013 | -
URFGTT | 2-Octaprenyl-6-methoxy-1,4-benzoquinone + S-Adenosyl-L-methionine -> 2-Octaprenyl-3-methyl-6-methoxy-1,4-benzoquinone + S-Adenosyl-L-homocysteine + H+ | cytosol | 2.1.1.- | Bacillus_mycoides_BHP__.RAST.CDS.370 or Bacillus_mycoides_BHP__.RAST.CDS.3297 | -

Genes: Bacillus_mycoides_BHP__.RAST.CDS.2390, Bacillus_mycoides_BHP__.RAST.CDS.4019, Bacillus_mycoides_BHP__.RAST.CDS.4018, Bacillus_mycoides_BHP__.RAST.CDS.5501, Bacillus_mycoides_BHP__.RAST.CDS.4021, Bacillus_mycoides_BHP__.RAST.CDS.5727, Bacillus_mycoides_BHP__.RAST.CDS.4020, Bacillus_mycoides_BHP__.RAST.CDS.2495, Bacillus_mycoides_BHP__.RAST.CDS.2494, Bacillus_mycoides_BHP__.RAST.CDS.2496, Bacillus_mycoides_BHP__.RAST.CDS.2760, Bacillus_mycoides_BHP__.RAST.CDS.825, Bacillus_mycoides_BHP__.RAST.CDS.664, Bacillus_mycoides_BHP__.RAST.CDS.743, Bacillus_mycoides_BHP__.RAST.CDS.1043, Bacillus_mycoides_BHP__.RAST.CDS.3177, Bacillus_mycoides_BHP__.RAST.CDS.1108, Bacillus_mycoides_BHP__.RAST.CDS.4199, Bacillus_mycoides_BHP__.RAST.CDS.4105, Bacillus_mycoides_BHP__.RAST.CDS.3720, Bacillus_mycoides_BHP__.RAST.CDS.2593, Bacillus_mycoides_BHP__.RAST.CDS.5027, Bacillus_mycoides_BHP__.RAST.CDS.2870, Bacillus_mycoides_BHP__.RAST.CDS.2642, Bacillus_mycoides_BHP__.RAST.CDS.3865, Bacillus_mycoides_BHP__.RAST.CDS.2493, Bacillus_mycoides_BHP__.RAST.CDS.2492, Bacillus_mycoides_BHP__.RAST.CDS.2491, Bacillus_mycoides_BHP__.RAST.CDS.4245, Bacillus_mycoides_BHP__.RAST.CDS.4244, Bacillus_mycoides_BHP__.RAST.CDS.1109, Bacillus_mycoides_BHP__.RAST.CDS.5283, Bacillus_mycoides_BHP__.RAST.CDS.1105, Bacillus_mycoides_BHP__.RAST.CDS.1506, Bacillus_mycoides_BHP__.RAST.CDS.874, Bacillus_mycoides_BHP__.RAST.CDS.1107, Bacillus_mycoides_BHP__.RAST.CDS.1948, Bacillus_mycoides_BHP__.RAST.CDS.4287, Bacillus_mycoides_BHP__.RAST.CDS.2296, Bacillus_mycoides_BHP__.RAST.CDS.1104, Bacillus_mycoides_BHP__.RAST.CDS.3360, Bacillus_mycoides_BHP__.RAST.CDS.2991, Bacillus_mycoides_BHP__.RAST.CDS.4034, Bacillus_mycoides_BHP__.RAST.CDS.5299, Bacillus_mycoides_BHP__.RAST.CDS.1013, Bacillus_mycoides_BHP__.RAST.CDS.5928, Bacillus_mycoides_BHP__.RAST.CDS.370, Bacillus_mycoides_BHP__.RAST.CDS.3297